# Biosynthesis of secondary metabolites - Staphylococcus lloydii (part 2 of 2)
KEGG pathway sllo01110
Organism: Staphylococcus lloydii (Prokaryotes > Bacteria > Bacilli > Staphylococcus)
The steps and any description are KEGG's general ones. This genome's genes are matched to them by orthology.

## Further reactions
- trans,trans-Farnesyl diphosphate <=> all-trans-Heptaprenyl diphosphate. trans,trans-Farnesyl diphosphate + 4 Isopentenyl diphosphate <=> all-trans-Heptaprenyl diphosphate + 4 Diphosphate (R09247, EC 2.5.1.30). Catalysed by heptaprenyl diphosphate synthase component 1: ISP08_06825; heptaprenyl diphosphate synthase component 2: ISP08_06835.
- Acyl-carrier protein + Malonyl-CoA <=> Malonyl-[acyl-carrier protein]. Malonyl-CoA + Acyl-carrier protein <=> CoA + Malonyl-[acyl-carrier protein] (R01626, EC 2.3.1.39). Catalysed by [acyl-carrier-protein] S-malonyltransferase: fabD (ISP08_07960).
- Acetyl-CoA <=> Malonyl-CoA. ATP + Acetyl-CoA + HCO3- <=> ADP + Orthophosphate + Malonyl-CoA (R00742, EC 6.4.1.2). Catalysed by acetyl-CoA carboxylase, biotin carboxylase subunit: ISP08_06225, accC (ISP08_06595); acetyl-CoA carboxylase carboxyl transferase subunit alpha: ISP08_05785; acetyl-CoA carboxylase carboxyl transferase subunit beta: ISP08_05780; acetyl-CoA carboxylase biotin carboxyl carrier protein: ISP08_06220, accB (ISP08_06590).
- Acetaldehyde <=> Acetate. Acetaldehyde + NAD+ + H2O <=> Acetate + NADH + H+ (R00710, EC 1.2.1.3). Catalysed by aldehyde dehydrogenase (NAD+): ISP08_01040, ISP08_04025.
- Acetate <=> Acetyl-CoA. ATP + Acetate + CoA <=> AMP + Diphosphate + Acetyl-CoA (R00235, EC 6.2.1.1). Catalysed by acetyl-CoA synthetase: acsA (ISP08_05610), ISP08_12140.
- Propanoyl-CoA + Acetyl-CoA <=> 2-Methylacetoacetyl-CoA. Propanoyl-CoA + Acetyl-CoA <=> CoA + 2-Methylacetoacetyl-CoA (R00927, EC 2.3.1.16). Catalysed by acetyl-CoA acyltransferase: ISP08_01495.
- Acetaldehyde <=> Acetate. Acetaldehyde + NADP+ + H2O <=> Acetate + NADPH + H+ (R00711, EC 1.2.1.-). Catalysed by aldehyde dehydrogenase: ISP08_01580.
- Malonyl-CoA <=> Dodecanoyl-[acyl-carrier protein]. Malonyl-CoA + Acetyl-CoA <=> Dodecanoyl-[acyl-carrier protein] (R11671). Catalysed by 3-oxoacyl-[acyl-carrier protein] reductase: ISP08_01520, ISP08_07705, fabG (ISP08_07955); enoyl-[acyl-carrier protein] reductase I: fabI (ISP08_08925); [acyl-carrier-protein] S-malonyltransferase: fabD.
- Oxaloacetate <=> Phosphoenolpyruvate. ATP + Oxaloacetate <=> ADP + Phosphoenolpyruvate + CO2 (R00341, EC 4.1.1.49). Catalysed by phosphoenolpyruvate carboxykinase (ATP): pckA (ISP08_05355).
- Phosphoenolpyruvate + Glycerone <=> Pyruvate + Glycerone phosphate (R01012, EC 2.7.1.121). Catalysed by phosphoenolpyruvate---glycerone phosphotransferase subunit DhaK: ISP08_02880, dhaK (ISP08_10465).
- sn-Glycerol 1-phosphate <=> Heptaprenylglyceryl phosphate. sn-Glycerol 1-phosphate + all-trans-Heptaprenyl diphosphate <=> Heptaprenylglyceryl phosphate + Diphosphate (R12699, EC 2.5.1.-). Catalysed by heptaprenylglyceryl phosphate synthase: ISP08_04625.
- Heptaprenylglycerol <=> Diacetylheptaprenylglycerol. Heptaprenylglycerol + 2 Acetyl-CoA <=> Diacetylheptaprenylglycerol + 2 CoA (R12701, EC 2.3.1.-). Catalysed by heptaprenylglycerol acetyltransferase: ISP08_09965.
- Pyruvate <=> Phosphoenolpyruvate. ATP + Pyruvate <=> ADP + Phosphoenolpyruvate (R00200, EC 2.7.1.40). Catalysed by pyruvate kinase: pyk (ISP08_05795).
- Pyruvate <=> Acetyl-CoA. Pyruvate + CoA + NAD+ <=> Acetyl-CoA + CO2 + NADH + H+ (R00209, EC 1.2.1.104). Catalysed by pyruvate dehydrogenase E1 component subunit alpha: pdhA (ISP08_08545); pyruvate dehydrogenase E1 component subunit beta: ISP08_08540; dihydrolipoyl dehydrogenase: lpdA; pyruvate dehydrogenase E2 component (dihydrolipoyllysine-residue acetyltransferase): ISP08_08535.
- Pyruvate <=> Acetyl-CoA. 2 Reduced ferredoxin + Acetyl-CoA + CO2 + 2 H+ <=> 2 Oxidized ferredoxin + Pyruvate + CoA (R01196, EC 1.2.7.11). Catalysed by 2-oxoglutarate/2-oxoacid ferredoxin oxidoreductase subunit alpha: ISP08_07660; 2-oxoglutarate/2-oxoacid ferredoxin oxidoreductase subunit beta: ISP08_07655.
- L-Tyrosine <=> 3-(4-Hydroxyphenyl)pyruvate. L-Tyrosine + 2-Oxoglutarate <=> 3-(4-Hydroxyphenyl)pyruvate + L-Glutamate (R00734, EC 2.6.1.9). Catalysed by histidinol-phosphate aminotransferase: ISP08_02580, hisC.
- Dimethylallyl diphosphate <=> tRNA containing 6-isopentenyladenosine. Dimethylallyl diphosphate + tRNA adenine <=> Diphosphate + tRNA containing 6-isopentenyladenosine (R01122, EC 2.5.1.75). Catalysed by tRNA dimethylallyltransferase: miaA (ISP08_07590).
- (S)-2-Acetolactate <=> (R)-Acetoin. (S)-2-Acetolactate <=> (R)-Acetoin + CO2 (R02948, EC 4.1.1.5). Catalysed by acetolactate decarboxylase: budA (ISP08_00605), budA (ISP08_00725).
- 2-Oxoglutarate <=> Succinyl-CoA. 2 Reduced ferredoxin + Succinyl-CoA + CO2 + 2 H+ <=> 2 Oxidized ferredoxin + 2-Oxoglutarate + CoA (R01197, EC 1.2.7.11, 1.2.7.3). Catalysed by 2-oxoglutarate/2-oxoacid ferredoxin oxidoreductase subunit alpha: ISP08_07660; 2-oxoglutarate/2-oxoacid ferredoxin oxidoreductase subunit beta: ISP08_07655.
- 2-Oxoglutarate <=> Succinyl-CoA. 2-Oxoglutarate + CoA + NAD+ <=> Succinyl-CoA + CO2 + NADH + H+ (R08549, EC 1.2.1.105). Catalysed by 2-oxoglutarate dehydrogenase E1 component: ISP08_07075; dihydrolipoyl dehydrogenase: lpdA; 2-oxoglutarate dehydrogenase E2 component (dihydrolipoamide succinyltransferase): sucB (ISP08_07080).
- L-Glutamate <=> 2-Oxoglutarate. 2 L-Glutamate + NADP+ <=> L-Glutamine + 2-Oxoglutarate + NADPH + H+ (R00114, EC 1.4.1.13). Catalysed by glutamate synthase (NADPH) large chain: gltB (ISP08_11600); glutamate synthase (NADPH) small chain: ISP08_11595.
- L-Glutamate <=> N-Acetyl-L-glutamate. Acetyl-CoA + L-Glutamate <=> CoA + N-Acetyl-L-glutamate (R00259, EC 2.3.1.1). Catalysed by glutamate N-acetyltransferase / amino-acid N-acetyltransferase: argJ (ISP08_01900).
- N-Acetyl-L-glutamate <=> N-Acetyl-L-glutamate 5-phosphate. ATP + N-Acetyl-L-glutamate <=> ADP + N-Acetyl-L-glutamate 5-phosphate (R02649, EC 2.7.2.8). Catalysed by acetylglutamate kinase: argB (ISP08_01905).
- Uroporphyrinogen I <=> Coproporphyrinogen I. Uroporphyrinogen I <=> Coproporphyrinogen I + 4 CO2 (R04972, EC 4.1.1.37). Catalysed by uroporphyrinogen decarboxylase: hemE.
- Coproporphyrinogen III <=> Coproporphyrin III. Coproporphyrinogen III + 3 Oxygen <=> Coproporphyrin III + 3 Hydrogen peroxide (R04178, EC 1.3.3.15). Catalysed by protoporphyrinogen/coproporphyrinogen III oxidase: ISP08_05170.
- Heme <=> Heme O. Heme + H2O + trans,trans-Farnesyl diphosphate <=> Heme O + Diphosphate (R07411, EC 2.5.1.141). Catalysed by heme o synthase: ISP08_08430.
- Heme O <=> Heme A. Heme O + H2O + 2 Acceptor <=> Heme A + 2 Reduced acceptor (R07412, EC 1.17.99.9). Catalysed by heme a synthase: ISP08_08435.
- Heme <=> 5-Oxo-delta-bilirubin. Heme + 5 Reduced acceptor + 4 Oxygen <=> 5-Oxo-delta-bilirubin + Fe2+ + Formaldehyde + 5 Acceptor + 4 H2O (R10468, EC 1.14.99.48). Catalysed by heme oxygenase (staphylobilin-producing): ISP08_03735.
- 3-Phospho-D-glycerate <=> 3-Phospho-D-glyceroyl phosphate. ATP + 3-Phospho-D-glycerate <=> ADP + 3-Phospho-D-glyceroyl phosphate (R01512, EC 2.7.2.3). Catalysed by phosphoglycerate kinase: ISP08_09890.
- 3-Phospho-D-glycerate <=> 3-Phosphonooxypyruvate. 3-Phospho-D-glycerate + NAD+ <=> 3-Phosphonooxypyruvate + NADH + H+ (R01513, EC 1.1.1.95). Catalysed by D-3-phosphoglycerate dehydrogenase / 2-oxoglutarate reductase: ISP08_05650.
- L-Serine <=> Pyruvate. L-Serine <=> Pyruvate + Ammonia (R00220, EC 4.3.1.17, 4.3.1.19). Catalysed by L-serine dehydratase: sdaAA (ISP08_07985), sdaAB (ISP08_07990); threonine dehydratase: ilvA (ISP08_04320).
- L-Cystathionine <=> L-Cysteine. L-Cystathionine + H2O <=> L-Cysteine + Ammonia + 2-Oxobutanoate (R01001, EC 4.4.1.1). Catalysed by cystathionine gamma-lyase / homocysteine desulfhydrase: ISP08_02060.
- L-Cystathionine <=> L-Homocysteine. L-Cystathionine + H2O <=> L-Homocysteine + Ammonia + Pyruvate (R01286, EC 4.4.1.13). Catalysed by cysteine-S-conjugate beta-lyase: ISP08_12645.
- L-Homocysteine <=> L-Methionine. 5-Methyltetrahydrofolate + L-Homocysteine <=> Tetrahydrofolate + L-Methionine (R00946, EC 2.1.1.13). Catalysed by methionine synthase / methylenetetrahydrofolate reductase (NADH): ISP08_12650.
- 2-(2'-Methylthio)ethylmalic acid <=> 3-(2'-Methylthio)ethylmalic acid (R08620, EC 4.2.1.170). Catalysed by 3-isopropylmalate/(R)-2-methylmalate dehydratase large subunit: leuC.
- 2-Oxo-5-methylthiopentanoic acid <=> Homomethionine. 2-Oxo-5-methylthiopentanoic acid + L-Amino acid <=> Homomethionine + 2-Oxo acid (R08622, EC 2.6.1.-). Catalysed by branched-chain amino acid aminotransferase: ISP08_10935.
- L-Homocysteine <=> L-Methionine. 5-Methyltetrahydropteroyltri-L-glutamate + L-Homocysteine <=> Tetrahydropteroyltri-L-glutamate + L-Methionine (R04405, EC 2.1.1.14). Catalysed by 5-methyltetrahydropteroyltriglutamate--homocysteine methyltransferase: metE (ISP08_12655).
- L-Homocysteine <=> L-Methionine. S-Methyl-L-methionine + L-Homocysteine <=> 2 L-Methionine (R11063, EC 2.1.1.10). Catalysed by homocysteine S-methyltransferase: mmuM (ISP08_00795).
- D-Glycerate <=> 2-Phospho-D-glycerate. D-Glycerate + ATP <=> 2-Phospho-D-glycerate + ADP (R08572, EC 2.7.1.165). Catalysed by glycerate 2-kinase: ISP08_02725, ISP08_10065.
- 2-Phospho-D-glycerate <=> Phosphoenolpyruvate. 2-Phospho-D-glycerate <=> Phosphoenolpyruvate + H2O (R00658, EC 4.2.1.11). Catalysed by enolase 1/2/3: eno (ISP08_09875).
- 2-Phospho-D-glycerate <=> 3-Phospho-D-glycerate (R01518, EC 5.4.2.11, 5.4.2.12). Catalysed by 2,3-bisphosphoglycerate-dependent phosphoglycerate mutase: ISP08_02745, ISP08_12255; 2,3-bisphosphoglycerate-independent phosphoglycerate mutase: ISP08_09880.
- Ammonia <=> L-Glutamine. L-Glutamine + H2O <=> L-Glutamate + Ammonia (R00256, EC 3.5.1.2, 6.3.5.5). Catalysed by carbamoyl-phosphate synthase large subunit: carB; carbamoyl-phosphate synthase small subunit: carA; phosphoribosylformylglycinamidine synthase subunit PurQ / glutaminase: purQ (ISP08_08665).
- L-Proline <=> (S)-1-Pyrroline-5-carboxylate. L-Proline + NAD+ <=> (S)-1-Pyrroline-5-carboxylate + NADH + H+ (R01248, EC 1.5.1.2). Catalysed by pyrroline-5-carboxylate reductase: proC (ISP08_01115), proC (ISP08_06705).
- L-Proline <=> (S)-1-Pyrroline-5-carboxylate. L-Proline + NADP+ <=> (S)-1-Pyrroline-5-carboxylate + NADPH + H+ (R01251, EC 1.5.1.2). Catalysed by pyrroline-5-carboxylate reductase: proC.
- L-Proline <=> (S)-1-Pyrroline-5-carboxylate. L-Proline + Quinone <=> (S)-1-Pyrroline-5-carboxylate + Hydroquinone (R01253, EC 1.5.5.2). Catalysed by proline dehydrogenase: ISP08_05455.
- ATP + Glycerol <=> ADP + sn-Glycerol 3-phosphate (R00847, EC 2.7.1.30). Catalysed by glycerol kinase: glpK (ISP08_07605).
- Links D-Glyceraldehyde and D-Glycerate. D-Glyceraldehyde + NAD+ + H2O <=> D-Glycerate + NADH + H+ (R01752, EC 1.2.1.3). Catalysed by aldehyde dehydrogenase (NAD+): ISP08_01040, ISP08_04025.
- Links Triacylglycerol and 1,2-Diacyl-sn-glycerol. Triacylglycerol + H2O <=> 1,2-Diacyl-sn-glycerol + Fatty acid (R02250, EC 3.1.1.3). Catalysed by triacylglycerol lipase: ISP08_11665.
- Phosphatidate <=> CDP-diacylglycerol. CTP + Phosphatidate <=> Diphosphate + CDP-diacylglycerol (R01799, EC 2.7.7.41). Catalysed by phosphatidate cytidylyltransferase: ISP08_07810.
- Phosphatidate <=> 1-Acyl-sn-glycerol 3-phosphate. Phosphatidate + CoA <=> 1-Acyl-sn-glycerol 3-phosphate + Acyl-CoA (R02241, EC 2.3.1.51). Catalysed by 1-acyl-sn-glycerol-3-phosphate acyltransferase: ISP08_05635.
- 1,2-Diacyl-sn-glycerol <=> Phosphatidate. ATP + 1,2-Diacyl-sn-glycerol <=> ADP + Phosphatidate (R02240, EC 2.7.1.107). Catalysed by diacylglycerol kinase (ATP): ISP08_04660.
- ADP <=> ATP. ATP + NDP <=> ADP + Nucleoside triphosphate (R00331, EC 2.7.4.6). Catalysed by nucleoside-diphosphate kinase: ndk (ISP08_06840).
- L-Ornithine <=> L-Glutamate 5-semialdehyde. L-Ornithine + 2-Oxoglutarate <=> L-Glutamate 5-semialdehyde + L-Glutamate (R00667, EC 2.6.1.13). Catalysed by ornithine--oxo-acid transaminase: rocD (ISP08_01890), ISP08_09135.
- N-Acetyl-L-glutamate 5-semialdehyde <=> N-Acetyl-L-glutamate 5-phosphate. N-Acetyl-L-glutamate 5-semialdehyde + Orthophosphate + NADP+ <=> N-Acetyl-L-glutamate 5-phosphate + NADPH + H+ (R03443, EC 1.2.1.38). Catalysed by N-acetyl-gamma-glutamyl-phosphate reductase: argC (ISP08_01895).
- sn-Glycerol 3-phosphate <=> Glycerone phosphate. sn-Glycerol 3-phosphate + NAD+ <=> Glycerone phosphate + NADH + H+ (R00842, EC 1.1.1.94). Catalysed by glycerol-3-phosphate dehydrogenase (NAD(P)+): ISP08_06815.
- sn-Glycerol 3-phosphate <=> Glycerone phosphate. sn-Glycerol 3-phosphate + NADP+ <=> Glycerone phosphate + NADPH + H+ (R00844, EC 1.1.1.94). Catalysed by glycerol-3-phosphate dehydrogenase (NAD(P)+): ISP08_06815.
- sn-Glycerol 3-phosphate <=> Glycerone phosphate. sn-Glycerol 3-phosphate + FAD <=> Glycerone phosphate + FADH2 (R00848, EC 1.1.5.3). Catalysed by glycerol-3-phosphate dehydrogenase: ISP08_07600.
- sn-Glycerol 3-phosphate <=> 1-Acyl-sn-glycerol 3-phosphate. Acyl phosphate + sn-Glycerol 3-phosphate <=> 1-Acyl-sn-glycerol 3-phosphate + Orthophosphate (R12241, EC 2.3.1.275). Catalysed by acyl phosphate:glycerol-3-phosphate acyltransferase: plsY (ISP08_07365).
- D-Ribulose 5-phosphate <=> D-Xylulose 5-phosphate (R01529, EC 5.1.3.1). Catalysed by ribulose-phosphate 3-epimerase: ISP08_08015.
- 2-Polyprenyl-6-methoxy-1,4-benzoquinone <=> 2-Polyprenyl-3-methyl-6-methoxy-1,4-benzoquinone. 2-Polyprenyl-6-methoxy-1,4-benzoquinone + S-Adenosyl-L-methionine <=> 2-Polyprenyl-3-methyl-6-methoxy-1,4-benzoquinone + S-Adenosyl-L-homocysteine (R08774). Catalysed by demethylmenaquinone methyltransferase / 2-methoxy-6-polyprenyl-1,4-benzoquinol methylase: ISP08_06830.
- D-Fructose 6-phosphate <=> D-Fructose 1,6-bisphosphate. ATP + D-Fructose 6-phosphate <=> ADP + D-Fructose 1,6-bisphosphate (R00756, EC 2.7.1.11). Catalysed by 6-phosphofructokinase 1: pfkA (ISP08_05790).
- D-Fructose 1,6-bisphosphate <=> Glycerone phosphate + D-Glyceraldehyde 3-phosphate (R01068, EC 4.1.2.13). Catalysed by fructose-bisphosphate aldolase, class I: ISP08_01800; fructose-bisphosphate aldolase, class II: ISP08_04010.
- D-Glyceraldehyde 3-phosphate <=> Glycerone phosphate (R01015, EC 5.3.1.1). Catalysed by triosephosphate isomerase (TIM): ISP08_09885.
- D-Glyceraldehyde 3-phosphate <=> 3-Phospho-D-glyceroyl phosphate. D-Glyceraldehyde 3-phosphate + Orthophosphate + NAD+ <=> 3-Phospho-D-glyceroyl phosphate + NADH + H+ (R01061, EC 1.2.1.12, 1.2.1.59). Catalysed by glyceraldehyde 3-phosphate dehydrogenase (phosphorylating): gap (ISP08_09895); glyceraldehyde-3-phosphate dehydrogenase (NAD(P)+) (phosphorylating): gap (ISP08_05840).
- D-Glyceraldehyde 3-phosphate <=> 3-Phospho-D-glyceroyl phosphate. D-Glyceraldehyde 3-phosphate + Orthophosphate + NADP+ <=> 3-Phospho-D-glyceroyl phosphate + NADPH + H+ (R01063, EC 1.2.1.59). Catalysed by glyceraldehyde-3-phosphate dehydrogenase (NAD(P)+) (phosphorylating): gap.
- D-Glyceraldehyde 3-phosphate + D-Fructose 6-phosphate <=> D-Erythrose 4-phosphate + D-Xylulose 5-phosphate. D-Fructose 6-phosphate + D-Glyceraldehyde 3-phosphate <=> D-Erythrose 4-phosphate + D-Xylulose 5-phosphate (R01067, EC 2.2.1.1). Catalysed by transketolase: tkt (ISP08_07425).
- D-Glyceraldehyde 3-phosphate + Sedoheptulose 7-phosphate <=> D-Xylulose 5-phosphate + D-Ribose 5-phosphate. Sedoheptulose 7-phosphate + D-Glyceraldehyde 3-phosphate <=> D-Ribose 5-phosphate + D-Xylulose 5-phosphate (R01641, EC 2.2.1.1). Catalysed by transketolase: tkt.
- D-Ribose 5-phosphate <=> 5-Phospho-alpha-D-ribose 1-diphosphate. ATP + D-Ribose 5-phosphate <=> AMP + 5-Phospho-alpha-D-ribose 1-diphosphate (R01049, EC 2.7.6.1). Catalysed by ribose-phosphate pyrophosphokinase: ISP08_11435.
- D-Ribose 5-phosphate <=> D-Ribulose 5-phosphate (R01056, EC 5.3.1.6). Catalysed by ribose 5-phosphate isomerase A: ISP08_03090; ribose 5-phosphate isomerase B: rpiB (ISP08_02890).
- D-Glyceraldehyde 3-phosphate + Sedoheptulose 7-phosphate <=> D-Erythrose 4-phosphate + D-Fructose 6-phosphate. Sedoheptulose 7-phosphate + D-Glyceraldehyde 3-phosphate <=> D-Erythrose 4-phosphate + D-Fructose 6-phosphate (R08575, EC 2.2.1.2). Catalysed by transaldolase: ISP08_05390.
- D-Fructose 6-phosphate <=> D-Fructose 1,6-bisphosphate. D-Fructose 1,6-bisphosphate + H2O <=> D-Fructose 6-phosphate + Orthophosphate (R00762, EC 3.1.3.11). Catalysed by fructose-1,6-bisphosphatase III: ISP08_02475.
- 2-Oxoadipate <=> Glutaryl-CoA. 2-Oxoadipate + CoA + NAD+ <=> Glutaryl-CoA + CO2 + NADH + H+ (R01933, EC 1.2.1.-). Catalysed by dihydrolipoyl dehydrogenase: lpdA; 2-oxoglutarate dehydrogenase E2 component (dihydrolipoamide succinyltransferase): sucB.
- Glutaryl-CoA <=> Crotonoyl-CoA. Glutaryl-CoA + Electron-transferring flavoprotein <=> Crotonoyl-CoA + Reduced electron-transferring flavoprotein + CO2 (R02488, EC 1.3.8.6). Catalysed by glutaryl-CoA dehydrogenase: ISP08_01505.
- Indole <=> L-Tryptophan. L-Serine + Indole <=> L-Tryptophan + H2O (R00674, EC 4.2.1.20). Catalysed by tryptophan synthase alpha chain: ISP08_07260; tryptophan synthase beta chain: trpB.
- 2,3,4,5-Tetrahydrodipicolinate <=> N-Acetyl-L-2-amino-6-oxopimelate. 2,3,4,5-Tetrahydrodipicolinate + Acetyl-CoA + H2O <=> N-Acetyl-L-2-amino-6-oxopimelate + CoA (R04364, EC 2.3.1.89). Catalysed by tetrahydrodipicolinate N-acetyltransferase: dapD (ISP08_07165).
- L-Arginine <=> Urea + L-Ornithine. L-Arginine + H2O <=> L-Ornithine + Urea (R00551, EC 3.5.3.1). Catalysed by arginase: rocF (ISP08_03825).
- Agmatine <=> Putrescine. Agmatine + H2O <=> Putrescine + Urea (R01157, EC 3.5.3.11). Catalysed by agmatinase: ISP08_10985.
- Prephenate <=> 3-(4-Hydroxyphenyl)pyruvate. Prephenate + NAD+ <=> 3-(4-Hydroxyphenyl)pyruvate + CO2 + NADH + H+ (R01728, EC 1.3.1.12). Catalysed by prephenate dehydrogenase: ISP08_07300.
- Isocitrate <=> Oxalosuccinate. Isocitrate + NADP+ <=> Oxalosuccinate + NADPH + H+ (R01899, EC 1.1.1.42). Catalysed by isocitrate dehydrogenase: icd (ISP08_05810).
- Oxalosuccinate <=> 2-Oxoglutarate. Oxalosuccinate <=> 2-Oxoglutarate + CO2 (R00268, EC 1.1.1.42). Catalysed by isocitrate dehydrogenase: icd.
- (S)-Malate <=> Oxaloacetate. (S)-Malate + Quinone <=> Oxaloacetate + Hydroquinone (R00361, EC 1.1.5.4). Catalysed by malate dehydrogenase (quinone): mqo (ISP08_01135), mqo (ISP08_02950).
- (S)-Malate <=> Fumarate. (S)-Malate <=> Fumarate + H2O (R01082, EC 4.2.1.2). Catalysed by fumarate hydratase, class II: fumC (ISP08_05065).
- D-Glucose 1-phosphate <=> alpha-D-Glucose 6-phosphate (R00959, EC 5.4.2.2). Catalysed by phosphoglucomutase: ISP08_08730.
- alpha-D-Glucose 6-phosphate <=> beta-D-Glucose 6-phosphate (R02739, EC 5.3.1.9). Catalysed by glucose-6-phosphate isomerase: ISP08_09115.
- beta-D-Glucose 6-phosphate <=> D-Glucono-1,5-lactone 6-phosphate. beta-D-Glucose 6-phosphate + NADP+ <=> D-Glucono-1,5-lactone 6-phosphate + NADPH + H+ (R02736, EC 1.1.1.363, 1.1.1.49). Catalysed by glucose-6-phosphate 1-dehydrogenase: ISP08_06695.
- D-Glucono-1,5-lactone 6-phosphate <=> 6-Phospho-D-gluconate. D-Glucono-1,5-lactone 6-phosphate + H2O <=> 6-Phospho-D-gluconate (R02035, EC 3.1.1.31). Catalysed by 6-phosphogluconolactonase: ISP08_04555.
- 6-Phospho-D-gluconate <=> D-Ribulose 5-phosphate. 6-Phospho-D-gluconate + NADP+ <=> D-Ribulose 5-phosphate + CO2 + NADPH + H+ (R01528, EC 1.1.1.44). Catalysed by 6-phosphogluconate dehydrogenase: gndA (ISP08_06675).
- 6-Phospho-D-gluconate <=> D-Ribulose 5-phosphate. 6-Phospho-D-gluconate + NAD+ <=> D-Ribulose 5-phosphate + CO2 + NADH + H+ (R10221, EC 1.1.1.343). Catalysed by 6-phosphogluconate dehydrogenase: gndA.
- beta-D-Glucose 6-phosphate <=> D-Glucono-1,5-lactone 6-phosphate. beta-D-Glucose 6-phosphate + NAD+ <=> D-Glucono-1,5-lactone 6-phosphate + NADH + H+ (R10907, EC 1.1.1.363). Catalysed by glucose-6-phosphate 1-dehydrogenase: ISP08_06695.
- alpha-D-Glucose 6-phosphate <=> beta-D-Fructose 6-phosphate (R02740, EC 5.3.1.9). Catalysed by glucose-6-phosphate isomerase: ISP08_09115.
- alpha-D-Glucose 6-phosphate <=> D-Fructose 6-phosphate (R13199, EC 5.3.1.9). Catalysed by glucose-6-phosphate isomerase: ISP08_09115.
- D-Glucose 1-phosphate <=> D-Glucose 6-phosphate (R08639, EC 5.4.2.2). Catalysed by phosphoglucomutase: ISP08_08730.
- D-Glucose 6-phosphate <=> D-Glucose. ATP + D-Glucose <=> ADP + D-Glucose 6-phosphate (R00299, EC 2.7.1.2). Catalysed by glucokinase: ISP08_06495.
- D-Gluconic acid <=> 6-Phospho-D-gluconate. ATP + D-Gluconic acid <=> ADP + 6-Phospho-D-gluconate (R01737, EC 2.7.1.12). Catalysed by gluconokinase: gntK (ISP08_02535).
- D-Glucose 6-phosphate <=> D-Fructose 6-phosphate (R00771, EC 5.3.1.9). Catalysed by glucose-6-phosphate isomerase: ISP08_09115.
- 1D-myo-Inositol 3-phosphate <=> myo-Inositol. 1D-myo-Inositol 3-phosphate + H2O <=> myo-Inositol + Orthophosphate (R01187, EC 3.1.3.25). Catalysed by myo-inositol-1(or 4)-monophosphatase: ISP08_03220, ISP08_08475.
- L-Homoserine <=> O-Succinyl-L-homoserine. Succinyl-CoA + L-Homoserine <=> CoA + O-Succinyl-L-homoserine (R01777, EC 2.3.1.46). Catalysed by homoserine O-acetyltransferase/O-succinyltransferase: ISP08_00065.
- O-Succinyl-L-homoserine <=> Succinate + L-Cystathionine. O-Succinyl-L-homoserine + L-Cysteine <=> L-Cystathionine + Succinate (R03260, EC 2.5.1.48). Catalysed by cystathionine gamma-synthase: ISP08_12640.
- Succinate <=> Succinyl-CoA. ATP + Succinate + CoA <=> ADP + Orthophosphate + Succinyl-CoA (R00405, EC 6.2.1.5). Catalysed by succinyl-CoA synthetase alpha subunit: sucD (ISP08_07875); succinyl-CoA synthetase beta subunit: sucC (ISP08_07880).
- Succinate <=> Fumarate. Quinone + Succinate <=> Hydroquinone + Fumarate (R02164, EC 1.3.5.1). Catalysed by succinate dehydrogenase flavoprotein subunit: sdhA (ISP08_08310); succinate dehydrogenase iron-sulfur subunit: sdhB (ISP08_08305); succinate dehydrogenase cytochrome b subunit: ISP08_08315.
- L-Threonine <=> 2-Oxobutanoate. L-Threonine <=> 2-Oxobutanoate + Ammonia (R00996, EC 4.3.1.19). Catalysed by threonine dehydratase: ilvA.
- Penicillin <=> 6-Aminopenicillanate. Penicillin + H2O <=> Carboxylate + 6-Aminopenicillanate (R02170, EC 3.5.1.11). Catalysed by penicillin V amidase: ISP08_10820.
- Fe-coproporphyrin III <=> Coproporphyrin III. Fe-coproporphyrin III + 2 H+ <=> Coproporphyrin III + Fe2+ (R11329, EC 4.99.1.9). Catalysed by protoporphyrin/coproporphyrin ferrochelatase: hemH.
- Aminofructose 6-phosphate <=> Iminoerythrose 4-phosphate. Aminofructose 6-phosphate + D-Ribose 5-phosphate <=> Iminoerythrose 4-phosphate + Sedoheptulose 7-phosphate (R06590, EC 2.2.1.1). Catalysed by transketolase: tkt.
- 4,4'-Diaponeurosporene <=> 4,4'-Diaponeurosporenic acid. 4,4'-Diaponeurosporene + 3 Reduced acceptor + 3 Oxygen <=> 4,4'-Diaponeurosporenic acid + 3 Acceptor + 4 H2O (R07654). Catalysed by diapolycopene oxygenase: ISP08_00310.
- 4,4'-Diaponeurosporene <=> 4,4'-Diapolycopene. 4,4'-Diaponeurosporene + FAD <=> 4,4'-Diapolycopene + FADH2 (R09746, EC 1.3.8.2). Catalysed by 4,4'-diapophytoene desaturase: crtI.
- 4,4'-Diapolycopene <=> 4,4'-Diapolycopenedial. 4,4'-Diapolycopene + 4 Reduced acceptor + 4 Oxygen <=> 4,4'-Diapolycopenedial + 4 Acceptor + 6 H2O (R09671, EC 1.14.99.44). Catalysed by diapolycopene oxygenase: ISP08_00310.
- 4,4'-Diapolycopenedial <=> 4,4'-Diapolycopene-4,4'-dioate. 4,4'-Diapolycopenedial + 2 H2O + 2 Acceptor <=> 4,4'-Diapolycopene-4,4'-dioate + 2 Reduced acceptor (R11914, EC 1.2.99.10). Catalysed by 4,4'-diapolycopenoate synthase / 4,4'-diaponeurosporenal dehydrogenase: ISP08_04560.
- AMP <=> ADP. ATP + AMP <=> 2 ADP (R00127, EC 2.7.4.3). Catalysed by adenylate kinase: ISP08_03600.
- IMP <=> 1-(5'-Phosphoribosyl)-5-formamido-4-imidazolecarboxamide. IMP + H2O <=> 1-(5'-Phosphoribosyl)-5-formamido-4-imidazolecarboxamide (R01127, EC 3.5.4.10). Catalysed by phosphoribosylaminoimidazolecarboxamide formyltransferase / IMP cyclohydrolase: purH (ISP08_08640).
- IMP <=> Xanthosine 5'-phosphate. IMP + NAD+ + H2O <=> Xanthosine 5'-phosphate + NADH + H+ (R01130, EC 1.1.1.205). Catalysed by IMP dehydrogenase: guaB (ISP08_11805).
- Xanthosine 5'-phosphate <=> Xanthine. Xanthosine 5'-phosphate + Diphosphate <=> Xanthine + 5-Phospho-alpha-D-ribose 1-diphosphate (R02142, EC 2.4.2.22, 2.4.2.8). Catalysed by hypoxanthine phosphoribosyltransferase: hpt (ISP08_11385); xanthine phosphoribosyltransferase: xpt (ISP08_11815).
- Xanthosine 5'-phosphate <=> Xanthosine. Xanthosine 5'-phosphate + H2O <=> Xanthosine + Orthophosphate (R02719, EC 3.1.3.5). Catalysed by 5'-nucleotidase / UDP-sugar diphosphatase: ISP08_01475.
- Xanthosine <=> Xanthine. Xanthosine + Orthophosphate <=> Xanthine + alpha-D-Ribose 1-phosphate (R02297, EC 2.4.2.1). Catalysed by purine-nucleoside phosphorylase: deoD (ISP08_03935).
- L-Asparagine <=> L-Aspartate. L-Asparagine + H2O <=> L-Aspartate + Ammonia (R00485, EC 3.5.1.1). Catalysed by L-asparaginase: ISP08_06795.
- Sulfate <=> Adenylyl sulfate. ATP + Sulfate <=> Diphosphate + Adenylyl sulfate (R00529, EC 2.7.7.4). Catalysed by sulfate adenylyltransferase: sat (ISP08_01695).
- (S)-Lactate <=> Pyruvate. (S)-Lactate + NAD+ <=> Pyruvate + NADH + H+ (R00703, EC 1.1.1.27). Catalysed by L-lactate dehydrogenase: ISP08_05465, ISP08_10830.
- Ethanol <=> Acetaldehyde. Ethanol + NADP+ <=> Acetaldehyde + NADPH + H+ (R00746, EC 1.1.1.2). Catalysed by alcohol dehydrogenase (NADP+): ISP08_00770.
- 5-Phosphoribosylamine <=> 5-Phospho-alpha-D-ribose 1-diphosphate. 5-Phosphoribosylamine + Diphosphate + L-Glutamate <=> L-Glutamine + 5-Phospho-alpha-D-ribose 1-diphosphate + H2O (R01072, EC 2.4.2.14). Catalysed by amidophosphoribosyltransferase: ISP08_08655.
- L-Leucine <=> 4-Methyl-2-oxopentanoate. L-Leucine + 2-Oxoglutarate <=> 4-Methyl-2-oxopentanoate + L-Glutamate (R01090, EC 2.6.1.42). Catalysed by branched-chain amino acid aminotransferase: ISP08_10935.
- alpha-D-Glucose <=> beta-D-Glucose (R01602, EC 5.1.3.3). Catalysed by aldose 1-epimerase: ISP08_03080.
- beta-D-Glucose <=> beta-D-Glucose 6-phosphate. ATP + beta-D-Glucose <=> ADP + beta-D-Glucose 6-phosphate (R01600, EC 2.7.1.2). Catalysed by glucokinase: ISP08_06495.
- Apo-[acyl-carrier protein] <=> Acyl-carrier protein. CoA + Apo-[acyl-carrier protein] <=> Adenosine 3',5'-bisphosphate + Acyl-carrier protein (R01625, EC 2.7.8.7). Catalysed by holo-[acyl-carrier protein] synthase: ISP08_04245.
- alpha-D-Glucose <=> alpha-D-Glucose 6-phosphate. ATP + alpha-D-Glucose <=> ADP + alpha-D-Glucose 6-phosphate (R01786, EC 2.7.1.2). Catalysed by glucokinase: ISP08_06495.
- Links (S)-2-Methylbutanoyl-CoA and CoA. (S)-2-Methylbutanoyl-CoA + Enzyme N6-(dihydrolipoyl)lysine <=> CoA + [Dihydrolipoyllysine-residue (2-methylpropanoyl)transferase] S-(2-methylbutanoyl)dihydrolipoyllysine (R03174, EC 2.3.1.168). Catalysed by 2-oxoisovalerate dehydrogenase E2 component (dihydrolipoyl transacylase): ISP08_06650.
- 5-Phosphoribosylamine <=> 5'-Phosphoribosylglycinamide. ATP + 5-Phosphoribosylamine + Glycine <=> ADP + Orthophosphate + 5'-Phosphoribosylglycinamide (R04144, EC 6.3.4.13). Catalysed by phosphoribosylamine---glycine ligase: ISP08_08635.
- 5'-Phosphoribosylglycinamide <=> 5'-Phosphoribosyl-N-formylglycinamide. 10-Formyltetrahydrofolate + 5'-Phosphoribosylglycinamide <=> Tetrahydrofolate + 5'-Phosphoribosyl-N-formylglycinamide (R04325, EC 2.1.2.2). Catalysed by phosphoribosylglycinamide formyltransferase 1: purN (ISP08_08645).
- 5'-Phosphoribosyl-N-formylglycinamide <=> 2-(Formamido)-N1-(5'-phosphoribosyl)acetamidine. ATP + 5'-Phosphoribosyl-N-formylglycinamide + L-Glutamine + H2O <=> ADP + Orthophosphate + 2-(Formamido)-N1-(5'-phosphoribosyl)acetamidine + L-Glutamate (R04463, EC 6.3.5.3). Catalysed by phosphoribosylformylglycinamidine synthase subunit PurS: purS (ISP08_08670); phosphoribosylformylglycinamidine synthase subunit PurQ / glutaminase: purQ; phosphoribosylformylglycinamidine synthase subunit PurL: purL (ISP08_08660).
- 2-(Formamido)-N1-(5'-phosphoribosyl)acetamidine <=> Aminoimidazole ribotide. ATP + 2-(Formamido)-N1-(5'-phosphoribosyl)acetamidine <=> ADP + Orthophosphate + Aminoimidazole ribotide (R04208, EC 6.3.3.1). Catalysed by phosphoribosylformylglycinamidine cyclo-ligase: ISP08_08650.
- Aminoimidazole ribotide <=> 5-Carboxyamino-1-(5-phospho-D-ribosyl)imidazole. ATP + Aminoimidazole ribotide + HCO3- <=> ADP + Orthophosphate + 5-Carboxyamino-1-(5-phospho-D-ribosyl)imidazole (R07404, EC 6.3.4.18). Catalysed by 5-(carboxyamino)imidazole ribonucleotide synthase: purK (ISP08_08680).
- 5-Carboxyamino-1-(5-phospho-D-ribosyl)imidazole <=> 1-(5-Phospho-D-ribosyl)-5-amino-4-imidazolecarboxylate (R07405, EC 5.4.99.18). Catalysed by 5-(carboxyamino)imidazole ribonucleotide mutase: purE (ISP08_08685).
- 1-(5-Phospho-D-ribosyl)-5-amino-4-imidazolecarboxylate <=> 1-(5'-Phosphoribosyl)-5-amino-4-(N-succinocarboxamide)-imidazole. ATP + 1-(5-Phospho-D-ribosyl)-5-amino-4-imidazolecarboxylate + L-Aspartate <=> ADP + Orthophosphate + 1-(5'-Phosphoribosyl)-5-amino-4-(N-succinocarboxamide)-imidazole (R04591, EC 6.3.2.6). Catalysed by phosphoribosylaminoimidazole-succinocarboxamide synthase: ISP08_08675.
- 1-(5'-Phosphoribosyl)-5-amino-4-(N-succinocarboxamide)-imidazole <=> 1-(5'-Phosphoribosyl)-5-amino-4-imidazolecarboxamide. 1-(5'-Phosphoribosyl)-5-amino-4-(N-succinocarboxamide)-imidazole <=> Fumarate + 1-(5'-Phosphoribosyl)-5-amino-4-imidazolecarboxamide (R04559, EC 4.3.2.2). Catalysed by adenylosuccinate lyase: purB (ISP08_04610).
- 1-(5'-Phosphoribosyl)-5-amino-4-imidazolecarboxamide <=> 1-(5'-Phosphoribosyl)-5-formamido-4-imidazolecarboxamide. 10-Formyltetrahydrofolate + 1-(5'-Phosphoribosyl)-5-amino-4-imidazolecarboxamide <=> Tetrahydrofolate + 1-(5'-Phosphoribosyl)-5-formamido-4-imidazolecarboxamide (R04560, EC 2.1.2.3). Catalysed by phosphoribosylaminoimidazolecarboxamide formyltransferase / IMP cyclohydrolase: purH.
- N6-Acetyl-LL-2,6-diaminoheptanedioate <=> N-Acetyl-L-2-amino-6-oxopimelate. N6-Acetyl-LL-2,6-diaminoheptanedioate + 2-Oxoglutarate <=> N-Acetyl-L-2-amino-6-oxopimelate + L-Glutamate (R04467, EC 2.6.1.-). Catalysed by aminotransferase: ISP08_08765.
- 2-Octaprenyl-6-methoxy-1,4-benzoquinone <=> 2-Octaprenyl-3-methyl-6-methoxy-1,4-benzoquinone. 2-Octaprenyl-6-methoxy-1,4-benzoquinone + S-Adenosyl-L-methionine <=> 2-Octaprenyl-3-methyl-6-methoxy-1,4-benzoquinone + S-Adenosyl-L-homocysteine (R04990). Catalysed by demethylmenaquinone methyltransferase / 2-methoxy-6-polyprenyl-1,4-benzoquinol methylase: ISP08_06830.
- UDP-glucose <=> D-Glucose 1-phosphate. UTP + D-Glucose 1-phosphate <=> Diphosphate + UDP-glucose (R00289, EC 2.7.7.9). Catalysed by UTP--glucose-1-phosphate uridylyltransferase: galU (ISP08_10255).
- D-Fructose <=> D-Fructose 6-phosphate. ATP + D-Fructose <=> ADP + D-Fructose 6-phosphate (R00760, EC 2.7.1.4). Catalysed by fructokinase: ISP08_04420.
- Sucrose <=> D-Fructose. Sucrose + H2O <=> D-Fructose + D-Glucose (R00801, EC 3.2.1.20, 3.2.1.26). Catalysed by alpha-glucosidase: ISP08_00940, ISP08_06680; beta-fructofuranosidase: ISP08_04415.
- (S)-3-Methyl-2-oxopentanoic acid + Enzyme N6-(lipoyl)lysine <=> [Dihydrolipoyllysine-residue (2-methylpropanoyl)transferase] S-(2-methylbutanoyl)dihydrolipoyllysine + CO2 (R04225, EC 1.2.4.4). Catalysed by 2-oxoisovalerate dehydrogenase E1 component subunit alpha: ISP08_06640; 2-oxoisovalerate dehydrogenase E1 component subunit beta: ISP08_06645.
- Enzyme N6-(dihydrolipoyl)lysine + NAD+ <=> Enzyme N6-(lipoyl)lysine + NADH + H+ (R07618, EC 1.8.1.4). Catalysed by dihydrolipoyl dehydrogenase: lpdA.

## Other genes on the map
- ISP08_04585: nitric oxide synthase oxygenase [K00491; EC 1.14.14.47]
- ISP08_01770: pyruvate, phosphate dikinase [K01006; EC 2.7.9.1]
- plsX (ISP08_07965): phosphate acyltransferase PlsX [K03621; EC 2.3.1.274]

## Modules complete in this genome
- Valine/isoleucine biosynthesis, pyruvate => valine / 2-oxobutanoate => isoleucine (M00019)
- Cysteine biosynthesis, serine => cysteine (M00021)
- Shikimate pathway, phosphoenolpyruvate + erythrose-4P => chorismate (M00022)
- Tryptophan biosynthesis, chorismate => tryptophan (M00023)
- Riboflavin biosynthesis, plants and bacteria, GTP => riboflavin/FMN/FAD (M00125)
- C10-C20 isoprenoid biosynthesis, bacteria (M00364)
- Menaquinone biosynthesis, chorismate (+ polyprenyl-PP) => menaquinol (M00116)
- Pantothenate biosynthesis, valine/L-aspartate => pantothenate (M00119)
- Threonine biosynthesis, aspartate => homoserine => threonine (M00018)
- Leucine biosynthesis, 2-oxoisovalerate => 2-oxoisocaproate (M00432)
- Siroheme biosynthesis, glutamyl-tRNA => siroheme (M00846)
- Staphyloferrin A biosynthesis, L-ornithine => staphyloferrin A (M00876)
- Staphyloxanthin biosynthesis, bacteria, farnesyl-PP => staphyloxanthin (M01038)
